Glycine, Serine and threonine metabolism in Klebsiella pneumoniae strain KP12782
Subsystem of iYL1228 strain model KP12782, a genome-scale metabolic model of Klebsiella pneumoniae strain KP12782. It holds 3 reactions and 1 gene.

reaction | equation | compartment | EC | gene rule | PMID
Aminopropanol dehydrogenase reversible | Aminoacetone + H+ + Nicotinamide adenine dinucleotide - reduced → 1-Aminopropan-2-ol + Nicotinamide adenine dinucleotide | cytosol | 1.1.1.75, 2.3.1.37 | - | -
L-cysteine | Hydrogen sulfide + L-Serine ⇌ L-Cysteine + H2O | cytosol | 4.2.1.22, 4.4.1.1 | KPN_03409 | -
Cystathionine beta synthase | L-Homocysteine + L-Serine → L-Cystathionine + H2O | cytosol | 4.2.1.22 | KPN_03409 | -